Transport [c, v] in Saccharomyces cerevisiae S288C
Subsystem of The Consensus Genome-Scale Metabolic Model of Yeast (hongzhonglu/digital_cell_course), a genome-scale metabolic model of Saccharomyces cerevisiae S288C. It holds 37 reactions and 10 genes.

1. glycogen vacuolar 'transport' via autophagy (r_1174)
   glycogen [cytoplasm] -> glycogen [vacuole]
   Evidence: PMID 11486014

2. L-asparagine transport (r_1187)
   H+ [vacuole] + L-asparagine [cytoplasm] -> H+ [cytoplasm] + L-asparagine [vacuole]
   Genes: AVT1
   Evidence: PMID 11274162

3. L-aspartate transport (r_1189)
   H+ [vacuole] + L-aspartate [vacuole] -> H+ [cytoplasm] + L-aspartate [cytoplasm]
   Genes: AVT6
   Evidence: PMID 11274162

4. L-cystine transport (r_1193)
   H+ [vacuole] + L-cystine [vacuole] -> H+ [cytoplasm] + L-cystine [cytoplasm]
   Genes: ERS1
   Evidence: PMID 11689434

5. L-glutamate transport (r_1195)
   H+ [vacuole] + L-glutamate [vacuole] -> H+ [cytoplasm] + L-glutamate [cytoplasm]
   Genes: AVT6
   Evidence: PMID 11274162

6. L-glutamine transport (r_1197)
   H+ [vacuole] + L-glutamine [cytoplasm] -> H+ [cytoplasm] + L-glutamine [vacuole]
   Genes: AVT1
   Evidence: PMID 11274162

7. L-isoleucine transport (r_1203)
   H+ [vacuole] + L-isoleucine [cytoplasm] -> H+ [cytoplasm] + L-isoleucine [vacuole]
   Genes: AVT1
   Evidence: PMID 11274162

8. L-leucine transport, vacuoluar (r_1209)
   H+ [vacuole] + L-leucine [cytoplasm] -> H+ [cytoplasm] + L-leucine [vacuole]
   Genes: AVT1
   Evidence: PMID 11274162

9. L-tyrosine transport (r_1221)
   H+ [vacuole] + L-tyrosine [cytoplasm] -> H+ [cytoplasm] + L-tyrosine [vacuole]
   Genes: VBA2 or AVT1
   Evidence: PMID 15572352

10. putrescine transport (r_1252)
   H+ [vacuole] + putrescine [cytoplasm] <-> H+ [cytoplasm] + putrescine [vacuole]
   Genes: TPO1 or TPO4
   Evidence: PMID 11171066

11. spermidine transport (r_1261)
   H+ [vacuole] + spermidine [cytoplasm] <-> H+ [cytoplasm] + spermidine [vacuole]
   Genes: TPO1 or TPO4
   Evidence: PMID 11171066

12. spermine transport (r_1263)
   H+ [vacuole] + spermine [cytoplasm] <-> H+ [cytoplasm] + spermine [vacuole]
   Genes: TPO2 or TPO1 or TPO4 or TPO3
   Evidence: PMID 11171066

13. H+ diffusion (r_1831)
   H+ [cytoplasm] <-> H+ [vacuole]

14. trehalose vacuolar transport (r_2080)
   trehalose [cytoplasm] <-> trehalose [vacuole]

15. water diffusion (r_2099)
   H2O [cytoplasm] <-> H2O [vacuole]

16. Probable vacuolar amino acid transporter YPQ3 (PQ-loop repeat-containing protein 3) (Protein RTC2) (Restriction of telomere capping protein 2) (r_4161)
   L-arginine [vacuole] <-> L-arginine [cytoplasm]
   Genes: RTC2 or YPQ2
   Note: added after new annotation (PR #142)

17. Probable vacuolar amino acid transporter YPQ3 (PQ-loop repeat-containing protein 3) (Protein RTC2) (Restriction of telomere capping protein 2) (r_4162)
   L-histidine [vacuole] <-> L-histidine [cytoplasm]
   Genes: RTC2 or YPQ2
   Note: added after new annotation (PR #142)

18. Probable vacuolar amino acid transporter YPQ3 (PQ-loop repeat-containing protein 3) (Protein RTC2) (Restriction of telomere capping protein 2) (r_4163)
   L-lysine [vacuole] <-> L-lysine [cytoplasm]
   Genes: RTC2 or YPQ2
   Note: added after new annotation (PR #142)

19. L-alanyl-L-glutamate transport in via proton symport (r_4399)
   H+ [cytoplasm] + Ala-Glu [cytoplasm] <-> H+ [vacuole] + Ala-Glu [vacuole]
   Note: added after the Biolog update (PR #149); rhea:35131;Ala-Glu_N Source

20. Ala-Thr transport via proton symport (r_4401)
   H+ [cytoplasm] + Ala-Thr [cytoplasm] <-> H+ [vacuole] + Ala-Thr [vacuole]
   Note: added after the Biolog update (PR #149); Ala-Thr_N Source

21. Gly-Met transport via proton symport (r_4423)
   H+ [cytoplasm] + Gly-Met [cytoplasm] <-> H+ [vacuole] + Gly-Met [vacuole]
   Note: added after the Biolog update (PR #149); seed:rxn12552;Gly-Met_N Source

22. Gly-Gln transport via proton symport (r_4425)
   H+ [cytoplasm] + Gly-Gln [cytoplasm] <-> H+ [vacuole] + Gly-Gln [vacuole]
   Note: added after the Biolog update (PR #149); seed:rxn12555;Gly-Gln_N Source

23. Ala-Gln transport via proton symport (r_4426)
   H+ [cytoplasm] + Ala-Gln [cytoplasm] <-> H+ [vacuole] + Ala-Gln [vacuole]
   Note: added after the Biolog update (PR #149); seed:rxn12568;Ala-Gln_N Source

24. Ala-His transport via proton symport (r_4430)
   H+ [cytoplasm] + Ala-His [cytoplasm] <-> H+ [vacuole] + Ala-His [vacuole]
   Note: added after the Biolog update (PR #149); seed:rxn12594;Ala-His_N Source

25. ala-L-asp-L transport via proton symport (r_4431)
   H+ [cytoplasm] + Ala-Asp [cytoplasm] <-> H+ [vacuole] + Ala-Asp [vacuole]
   Note: added after the Biolog update (PR #149); seed:rxn12628;Ala-Asp_N Source

26. Gly-Glu transport via proton symport (cytosol to vacuole) (r_4438)
   H+ [cytoplasm] + Gly-Glu [cytoplasm] <-> H+ [vacuole] + Gly-Glu [vacuole]
   Note: added after the Biolog update (PR #149); Gly-Glu_N Source

27. L-methionine transport, vacuoluar (r_4440)
   L-methionine [cytoplasm] <-> L-methionine [vacuole]
   Note: added after the Biolog update (PR #149); L-methionine_N Source

28. L-threonine transport, vacuoluar (r_4441)
   L-threonine [cytoplasm] <-> L-threonine [vacuole]
   Note: added after the Biolog update (PR #149); L-threonine_N Source

29. Met-Ala transport via proton symport (cytosol to vacuole) (r_4449)
   H+ [cytoplasm] + Met-Ala [cytoplasm] <-> H+ [vacuole] + Met-Ala [vacuole]
   Note: added after the Biolog update (PR #149); Met-Ala_N Source

30. Ala-Leu transport via proton symport (cytosol to vacuole) (r_4472)
   H+ [cytoplasm] + Ala-Leu [cytoplasm] <-> H+ [vacuole] + Ala-Leu [vacuole]
   Note: added after the Biolog update (PR #149); Ala-Leu_N Source

31. L-alanylglycine transport via proton antiport (r_4474)
   H+ [cytoplasm] + Ala-Gly [cytoplasm] <-> H+ [vacuole] + Ala-Gly [vacuole]
   Note: added after the Biolog update (PR #149); seed:rxn12625;Ala-Gly_N Source

32. Gly-Asn transport via proton symport (r_4479)
   H+ [cytoplasm] + Gly-Asn [cytoplasm] <-> H+ [vacuole] + Gly-Asn [vacuole]
   Note: added after the Biolog update (PR #149); Gly-Asn_N Source

33. L-alanine transport in via proton symport (r_4482)
   H+ [cytoplasm] + L-alanine [cytoplasm] <-> H+ [vacuole] + L-alanine [vacuole]
   Note: added after the Biolog update (PR #149); rhea:29443;L-alanine_N Source

34. Glycine transport (vacuole) (r_4483)
   H+ [cytoplasm] + L-glycine [cytoplasm] <-> H+ [vacuole] + L-glycine [vacuole]
   Note: added after the Biolog update (PR #149); rhea:28899;L-glycine_N Source

35. ATP transport (r_4619), EC 2.7.4.6
   ATP [cytoplasm] + ADP [vacuole] <-> ADP [cytoplasm] + ATP [vacuole]
   Note: added after Gapfilling (PR #185); rhea:34999; unknown transporter

36. D-mannose 6-phosphate transport (r_4620)
   D-mannose 6-phosphate [cytoplasm] <-> D-mannose 6-phosphate [vacuole]
   Note: added after Gapfilling (PR #185); seed:rxn08880; unknown transporter

37. polyphosphate transport, v-c (r_4744)
   H+ [vacuole] + polyphosphate [vacuole] <-> H+ [cytoplasm] + polyphosphate [cytoplasm]
   Note: Volatile esters and polyphosphate curation (PR #337)

Genes: AVT1, AVT6, ERS1, VBA2, TPO1, TPO4, TPO2, TPO3, RTC2, YPQ2